Cardiolipin Biosynthesis CL(22:5(4Z,7Z,10Z,13Z,16Z)/16:1(9Z)/22:5(7Z,10Z,13Z,16Z,19Z)/16:1(9Z)) (SMP0080052, PW081068)

Organism: Bos taurus
Category: Metabolic

Description:
Cardiolipin (CL) is an important component of the inner mitochondrial membrane where it constitutes about 20% of the total lipid composition. It is essential for the optimal function of numerous enzymes that are involved in mitochondrial energy metabolism. (Wikipedia) Cardiolipin biosynthesis occurs mainly in the mitochondria, but there also exists an alternative synthesis route for CDP-diacylglycerol that takes place in the endoplasmic reticulum. This second route may supplement this pathway. All membrane-localized enzymes are coloured dark green in the image. First, dihydroxyacetone phosphate (or glycerone phosphate) from glycolysis is used by the cytosolic enzyme glycerol-3-phosphate dehydrogenase [NAD(+)] to synthesize sn-glycerol 3-phosphate. Second, the mitochondrial outer membrane enzyme glycerol-3-phosphate acyltransferase esterifies an acyl-group to the sn-1 position of sn-glycerol 3-phosphate to form 1-acyl-sn-glycerol 3-phosphate (lysophosphatidic acid or LPA). Third, the enzyme 1-acyl-sn-glycerol-3-phosphate acyltransferase converts LPA into phosphatidic acid (PA or 1,2-diacyl-sn-glycerol 3-phosphate) by esterifying an acyl-group to the sn-2 position of the glycerol backbone. PA is then transferred to the inner mitochondrial membrane to continue cardiolipin synthesis. Fourth, magnesium-dependent phosphatidate cytidylyltransferase catalyzes the conversion of PA into CDP-diacylglycerol. Fifth, CDP-diacylglycerol--glycerol-3-phosphate 3-phosphatidyltransferase synthesizes phosphatidylglycerophosphate (PGP). Sixth, phosphatidylglycerophosphatase and protein-tyrosine phosphatase dephosphorylates PGP to form phosphatidylglycerol (PG). Last, cardiolipin synthase catalyzes the synthesis of cardiolipin by transferring a phosphatidyl group from a second CDP-diacylglycerol to PG. It requires a divalent metal cation cofactor.

Steps:
1. NADH + Dihydroxyacetone phosphate + Hydrogen Ion => NAD + Glycerol 3-phosphate; enzyme: Glycerol-3-phosphate dehydrogenase [NAD(+)], cytoplasmic (GPD1)
2. Osbondoyl-CoA + Glycerol 3-phosphate => Coenzyme A + LPA(22:5(4Z,7Z,10Z,13Z,16Z)/0:0); enzyme: Dihydroxyacetone phosphate acyltransferase (GNPAT)
3. LPA(22:5(4Z,7Z,10Z,13Z,16Z)/0:0) + Palmitoleyl-CoA => Coenzyme A + PA(22:5(4Z,7Z,10Z,13Z,16Z)/16:1(9Z)); enzyme: 1-acyl-sn-glycerol-3-phosphate acyltransferase delta (AGPAT4)
4. Transport: PA(22:5(4Z,7Z,10Z,13Z,16Z)/16:1(9Z)) [Mitochondrial Outer Membrane] => PA(22:5(4Z,7Z,10Z,13Z,16Z)/16:1(9Z)) [Mitochondrial Inner Membrane]
5. Cytidine triphosphate + PA(22:5(4Z,7Z,10Z,13Z,16Z)/16:1(9Z)) => CDP-DG(22:5(4Z,7Z,10Z,13Z,16Z)/16:1(9Z)) + Pyrophosphate; enzyme: Phosphatidate cytidylyltransferase 2 (CDS2); EC 2.7.7.41
6. CDP-DG(22:5(4Z,7Z,10Z,13Z,16Z)/16:1(9Z)) + Glycerol 3-phosphate => Cytidine monophosphate + PGP(22:5(4Z,7Z,10Z,13Z,16Z)/16:1(9Z)); enzyme: CDP-diacylglycerol--glycerol-3-phosphate 3-phosphatidyltransferase, mitochondrial (PGS1); EC 2.7.8.5
7. Water + PGP(22:5(4Z,7Z,10Z,13Z,16Z)/16:1(9Z)) => PG(22:5(4Z,7Z,10Z,13Z,16Z)/16:1(9Z)) + Phosphate; enzyme: Protein tyrosine phosphatase, mitochondrial 1 (PTPMT1)
8. PG(22:5(4Z,7Z,10Z,13Z,16Z)/16:1(9Z)) + CDP-DG(22:5(7Z,10Z,13Z,16Z,19Z)/16:1(9Z)) => CL(22:5(4Z,7Z,10Z,13Z,16Z)/16:1(9Z)/22:5(7Z,10Z,13Z,16Z,19Z)/16:1(9Z)) + Cytidine monophosphate; enzyme: CRLS1 protein (CRLS1)

Linked pathways:
Glycolysis via Dihydroxyacetone phosphate

Proteins:
Glycerol-3-phosphate dehydrogenase [NAD(+)], cytoplasmic (GPD1, Q5EA88); Phosphatidate cytidylyltransferase 2 (CDS2, A0JNC1); Dihydroxyacetone phosphate acyltransferase (GNPAT, A4IF87); CDP-diacylglycerol--glycerol-3-phosphate 3-phosphatidyltransferase, mitochondrial (PGS1, Q2KJ28); CRLS1 protein (CRLS1, A5PJS7); Protein tyrosine phosphatase, mitochondrial 1 (PTPMT1, Q2NKZ7); 1-acyl-sn-glycerol-3-phosphate acyltransferase delta (AGPAT4, Q5E9R2)

Metabolites:
CDP-DG(22:5(4Z,7Z,10Z,13Z,16Z)/16:1(9Z)); CDP-DG(22:5(7Z,10Z,13Z,16Z,19Z)/16:1(9Z)); CL(22:5(4Z,7Z,10Z,13Z,16Z)/16:1(9Z)/22:5(7Z,10Z,13Z,16Z,19Z)/16:1(9Z)); Coenzyme A; Cytidine monophosphate; Cytidine triphosphate; Dihydroxyacetone phosphate; Glycerol 3-phosphate; Hydrogen Ion; LPA(22:5(4Z,7Z,10Z,13Z,16Z)/0:0); NAD; NADH; Osbondoyl-CoA; PA(22:5(4Z,7Z,10Z,13Z,16Z)/16:1(9Z)); PG(22:5(4Z,7Z,10Z,13Z,16Z)/16:1(9Z)); PGP(22:5(4Z,7Z,10Z,13Z,16Z)/16:1(9Z)); Palmitoleyl-CoA; Phosphate; Pyrophosphate; Water